One subsystem of Path2Models BMID000000142436, a genome-scale metabolic model of Liberibacter crescens (strain BT-1): 13 reactions and 12 genes.
The model assigns no subsystems; reactions are grouped by the KEGG pathway of their KEGG reaction, so a group may be only a fragment of its pathway. Arrows are two-way because the pipeline did not curate directions.

- H(+) + glycine + succinyl-CoA(5-) <=> CoA + CO(2) + 5-aminolevulinate in the intracellular. succinyl-CoA:glycine C-succinyltransferase (decarboxylating) (EC 2.3.1.37), encoded by B488_11640.
- H(+) + 2 H2O + porphobilinogen(1-) <=> 2 5-aminolevulinate in the intracellular. 5-aminolevulinate hydro-lyase (adding 5-aminolevulinate and cyclizing; porphobilinogen-forming) (EC 4.2.1.24), encoded by B488_10930.
- 2 CO(2) + 2 5'-deoxyadenosine + protoporphyrinogen(2-) + 2 L-methionine zwitterion <=> 2 S-adenosyl-L-methionine + coproporphyrinogen III(4-) in the intracellular. coproporphyrinogen-III:S-adenosyl-L-methionine oxidoreductase(decarboxylating) (EC 1.3.99.22), encoded by B488_11940 or B488_08410.
- 2 H(+) + dioxygen + coproporphyrinogen III(4-) <=> 2 CO(2) + 2 H2O + protoporphyrinogen(2-) in the intracellular. Coproporphyrinogen:oxygen oxidoreductase(decarboxylating) (EC 1.3.3.3), encoded by B488_08410 or B488_11940.
- 4 H(+) + uroporphyrinogen III(8-) <=> 4 CO(2) + coproporphyrinogen III(4-) in the intracellular. Uroporphyrinogen-III carboxy-lyase (EC 4.1.1.37), encoded by B488_13760.
- 4 H(+) + uroporphyrinogen I <=> 4 CO(2) + coproporphyrinogen I in the intracellular. Uroporphyrinogen I carboxy-lyase (EC 4.1.1.37), encoded by B488_13760.
- H2O + heme b + Farnesyl diphosphate <=> diphosphate(3-) + ferroheme o in the intracellular. protoheme IX farnesyltransferase (EC 2.5.1.-), encoded by B488_02230.
- ATP + L-glutamate + tRNA(Glu) <=> diphosphate(3-) + AMP + L-glutamyl-tRNA(Glu) in the intracellular. L-glutamate:tRNA(Glu) ligase (AMP-forming) (EC 6.1.1.17, 6.1.1.24), encoded by B488_06410.
- 2 H(+) + heme b <=> Fe(2+) + Protoporphyrin in the intracellular. protoheme ferro-lyase (protoporphyrin-forming) (EC 4.99.1.1), encoded by B488_05800.
- 4 H(+) + 4 Fe(2+) + dioxygen <=> 4 Fe(3+) + 2 H2O in the intracellular. Fe(II):oxygen oxidoreductase (EC 1.16.3.1), encoded by B488_12760.
- H2O + uroporphyrinogen III(8-) <=> preuroporphyrinogen(8-) in the intracellular. Hydroxymethylbilane hydro-lyase(cyclizing) (EC 4.2.1.75), encoded by B488_07560.
- H2O + 4 porphobilinogen(1-) <=> 4 NH4(+) + preuroporphyrinogen(8-) in the intracellular. porphobilinogen:(4-[2-carboxyethyl]-3-[carboxymethyl]pyrrol-2-yl)methyltransferase (hydrolysing) (EC 2.5.1.61, 4.2.1.24, 4.3.1.8), encoded by B488_07550.
- H(+) + alpha-ribazole 5'-phosphate(2-) + nicotinate <=> 5,6-dimethylbenzimidazole + nicotinate beta-D-ribonucleotide in the intracellular. Nicotinate-nucleotide:dimethylbenzimidazole phospho-D-ribosyltransferase (EC 2.4.2.21), encoded by B488_12550.

Subsystem: Porphyrin and chlorophyll metabolism